Riboflavin metabolism in an organism or community that the file does not name
Subsystem of Creole Potato Metabolic Model v1.3 - Criolla Colombia (oquinterol/GEMs-Phureja-Creole), a genome-scale metabolic model of an organism or community that the file does not name. It holds 15 reactions and 29 genes.
The model file names no subsystems; reactions are grouped by the subsystem or pathway that their identifiers have in BiGG, VMH, KEGG or MetaCyc, so a group may be only a fragment of its pathway.

- H2O + FAD <=> AMP + FMN + 2 H+ in the cytosol. FAD nucleotidohydrolase (EC 3.6.1.18, 3.6.1.9), encoded by g114854.t1 or g114855.t1 or g41736.t1 or g41739.t1.
- ATP + FMN <=> PPi + FAD in the cytosol. ATP:FMN adenylyltransferase (EC 2.7.7.2), encoded by g139332.t1 or g139333.t1 or g173158.t1 or g174028.t1.
- H2O + FMN <=> Phosphate + Riboflavin + H+ in the cytosol. Riboflavin-5-phosphate phosphohydrolase (acid optimum) (EC 3.1.3.-, 3.1.3.102, 3.1.3.2), encoded by g101276.t1 or g117389.t1 or g117397.t1 or g118522.t1 or g118530.t1 or g32502.t1 or g44686.t1 or g48620.t1 or g48621.t1 or g86915.t1.
- 4 ATP + 4 Riboflavin <=> 4 ADP + 4 FMN + 4 H+ in the cytosol. ATP:riboflavin 5'-phosphotransferase (EC 2.7.1.26), encoded by g117389.t1 or g117397.t1 or g118522.t1 or g118530.t1 or g32502.t1.
- H2O + FAD <=> AMP + FMN + 2 H+ in the d0. FAD nucleotidohydrolase (EC 3.6.1.18, 3.6.1.9), encoded by g114854.t1 or g114855.t1 or g41736.t1 or g41739.t1.
- ATP + FMN <=> PPi + FAD in the d0. ATP:FMN adenylyltransferase (EC 2.7.7.2), encoded by g139332.t1 or g139333.t1 or g173158.t1 or g174028.t1.
- H2O + FMN <=> Phosphate + Riboflavin + H+ in the d0. Riboflavin-5-phosphate phosphohydrolase (acid optimum) (EC 3.1.3.-, 3.1.3.102, 3.1.3.2), encoded by g101276.t1 or g117389.t1 or g117397.t1 or g118522.t1 or g118530.t1 or g32502.t1 or g44686.t1 or g48620.t1 or g48621.t1 or g86915.t1.
- H+ + 2 6-7-Dimethyl-8--1-D-ribityllumazine <=> Riboflavin + 4--1-D-Ribitylamino-5-aminouracil in the d0. 6,7-Dimethyl-8-(1-D-ribityl)lumazine:6,7-dimethyl-8-(1-D-ribityl) (EC 2.5.1.9), encoded by g117276.t1 or g118420.t1.
- 4 ATP + 4 Riboflavin <=> 4 ADP + 4 FMN + 4 H+ in the d0. ATP:riboflavin 5'-phosphotransferase (EC 2.7.1.26), encoded by g117389.t1 or g117397.t1 or g118522.t1 or g118530.t1 or g32502.t1.
- 4--1-D-Ribitylamino-5-aminouracil + 3-4-dihydroxy-2-butanone4-phosphate <=> 2 H2O + Phosphate + H+ + 6-7-Dimethyl-8--1-D-ribityllumazine in the d0. 6,7-Dimethyl-8-(1-D-ribityl)lumazine:6,7-dimethyl-8-(1-D-ribityl) (EC 2.5.1.78), encoded by g121822.t1 or g124808.t1 or g188422.t1.
- H2O + 5-Amino-6--5-phosphoribitylaminouracil <=> Phosphate + 4--1-D-Ribitylamino-5-aminouracil in the d0. pyrimidine phosphatase (EC 3.1.3.-, 3.1.3.104), encoded by g86915.t1.
- 3 H2O + GTP <=> PPi + Formate + 3 H+ + 2,5-Diamino-6-(5'-phosphoribosylamino)-4-pyrimidineone in the d0. GTP 7,8-8,9-dihydrolase (pyrophosphate-forming) (EC 3.5.4.25), encoded by RIBA2 or RIBA2 or RIBA3 or g23781.t1.
- D-Ribulose5-phosphate <=> Formate + H+ + 3-4-dihydroxy-2-butanone4-phosphate in the d0. 3,4-Dihydroxy-2-butanone 4-phosphate synthase (EC 4.1.99.12), encoded by RIBA2 or RIBA2 or RIBA3 or g23781.t1.
- H2O + H+ + 2,5-Diamino-6-(5'-phosphoribosylamino)-4-pyrimidineone <=> NH3 + 5-Amino-6--5-phosphoribosylaminouracil in the d0. 2,5-Diamino-6-hydroxy-4-(5-phosphoribosylamino)-pyrimidine (EC 3.5.4.26), encoded by g22418.t1 or g63423.t1 or g64450.t1.
- NADP + 5-Amino-6--5-phosphoribitylaminouracil <=> NADPH + H+ + 5-Amino-6--5-phosphoribosylaminouracil in the d0. 5-amino-6-(5-phosphoribitylamino)uracil:NADP+ 1'-oxidoreductase (EC 1.1.1.193), encoded by g22418.t1 or g63423.t1 or g64450.t1.

Genes: g117276.t1, g118420.t1, g114854.t1, g114855.t1, g41736.t1, g41739.t1, g139332.t1, g139333.t1, g173158.t1, g174028.t1, RIBA2, RIBA3, g23781.t1, g101276.t1, g117389.t1, g117397.t1, g118522.t1, g118530.t1, g32502.t1, g44686.t1, g48620.t1, g48621.t1, g86915.t1, g22418.t1, g63423.t1, g64450.t1, g121822.t1, g124808.t1, g188422.t1